One subsystem of ecModel_batch (SysBioChalmers/EnzymeConstrained_humanModels), a genome-scale metabolic model of Homo sapiens: 425 reactions and 6 genes (part 2 of 2).

reaction | equation | compartment | EC | gene rule | PMID
(No1) | 7.215e-06 prot_P43155 [extracellular] + pmet_HMR_2732 [mitochondria] -> CoA [mitochondria] + docosahexaenoylcarnitine [mitochondria] | several | - | CRAT | -
(reversible) (arm) | CoA + docosahexaenoylcarnitine -> pmet_HMR_2732_REV | mitochondria | - | CRAT or CPT2 | -
(reversible) (No1) | 7.215e-06 prot_P43155 [extracellular] + pmet_HMR_2732_REV [mitochondria] -> (4Z,7Z,10Z,13Z,16Z,19Z)-docosahexaenoyl-CoA [mitochondria] + L-carnitine [mitochondria] | several | - | CRAT | -
(arm) | (11Z,14Z,17Z)-eicosatrienoyl-CoA + L-carnitine -> pmet_HMR_2735 | mitochondria | - | CRAT or CPT2 | -
(No1) | 7.215e-06 prot_P43155 [extracellular] + pmet_HMR_2735 [mitochondria] -> (11Z,14Z,17Z)-eicosatrienoylcarnitine [mitochondria] + CoA [mitochondria] | several | - | CRAT | -
(reversible) (arm) | (11Z,14Z,17Z)-eicosatrienoylcarnitine + CoA -> pmet_HMR_2735_REV | mitochondria | - | CRAT or CPT2 | -
(reversible) (No1) | 7.215e-06 prot_P43155 [extracellular] + pmet_HMR_2735_REV [mitochondria] -> (11Z,14Z,17Z)-eicosatrienoyl-CoA [mitochondria] + L-carnitine [mitochondria] | several | - | CRAT | -
(arm) | 13,16,19-docosatrienoyl-CoA + L-carnitine -> pmet_HMR_2738 | mitochondria | - | CRAT or CPT2 | -
(No1) | 7.215e-06 prot_P43155 [extracellular] + pmet_HMR_2738 [mitochondria] -> 13,16,19-docosatrienoylcarnitine [mitochondria] + CoA [mitochondria] | several | - | CRAT | -
(reversible) (arm) | 13,16,19-docosatrienoylcarnitine + CoA -> pmet_HMR_2738_REV | mitochondria | - | CRAT or CPT2 | -
(reversible) (No1) | 7.215e-06 prot_P43155 [extracellular] + pmet_HMR_2738_REV [mitochondria] -> 13,16,19-docosatrienoyl-CoA [mitochondria] + L-carnitine [mitochondria] | several | - | CRAT | -
(arm) | 10,13,16,19-docosatetraenoyl-CoA + L-carnitine -> pmet_HMR_2741 | mitochondria | - | CRAT or CPT2 | -
(No1) | 7.215e-06 prot_P43155 [extracellular] + pmet_HMR_2741 [mitochondria] -> 10,13,16,19-docosatetraenoylcarnitine [mitochondria] + CoA [mitochondria] | several | - | CRAT | -
(reversible) (arm) | 10,13,16,19-docosatetraenoylcarnitine + CoA -> pmet_HMR_2741_REV | mitochondria | - | CRAT or CPT2 | -
(reversible) (No1) | 7.215e-06 prot_P43155 [extracellular] + pmet_HMR_2741_REV [mitochondria] -> 10,13,16,19-docosatetraenoyl-CoA [mitochondria] + L-carnitine [mitochondria] | several | - | CRAT | -
(arm) | (7Z,10Z,13Z,16Z)-docosatetraenoyl-CoA + L-carnitine -> pmet_HMR_2761 | mitochondria | - | CRAT or CPT2 | -
(No1) | 7.215e-06 prot_P43155 [extracellular] + pmet_HMR_2761 [mitochondria] -> CoA [mitochondria] + ocosatetraenoylcarnitine [mitochondria] | several | - | CRAT | -
(reversible) (arm) | CoA + ocosatetraenoylcarnitine -> pmet_HMR_2761_REV | mitochondria | - | CRAT or CPT2 | -
(reversible) (No1) | 7.215e-06 prot_P43155 [extracellular] + pmet_HMR_2761_REV [mitochondria] -> (7Z,10Z,13Z,16Z)-docosatetraenoyl-CoA [mitochondria] + L-carnitine [mitochondria] | several | - | CRAT | -
(arm) | (4Z,7Z,10Z,13Z,16Z)-docosapentaenoyl-CoA + L-carnitine -> pmet_HMR_2766 | mitochondria | - | CRAT or CPT2 | -
(No1) | 7.215e-06 prot_P43155 [extracellular] + pmet_HMR_2766 [mitochondria] -> (4Z,7Z,10Z,13Z,16Z)-docosapentaenoylcarnitine [mitochondria] + CoA [mitochondria] | several | - | CRAT | -
(reversible) (arm) | (4Z,7Z,10Z,13Z,16Z)-docosapentaenoylcarnitine + CoA -> pmet_HMR_2766_REV | mitochondria | - | CRAT or CPT2 | -
(reversible) (No1) | 7.215e-06 prot_P43155 [extracellular] + pmet_HMR_2766_REV [mitochondria] -> (4Z,7Z,10Z,13Z,16Z)-docosapentaenoyl-CoA [mitochondria] + L-carnitine [mitochondria] | several | - | CRAT | -
(arm) | (11Z,14Z)-eicosadienoyl-CoA + L-carnitine -> pmet_HMR_2770 | mitochondria | - | CRAT or CPT2 | -
(No1) | 7.215e-06 prot_P43155 [extracellular] + pmet_HMR_2770 [mitochondria] -> CoA [mitochondria] + eicosadienoylcarnitine [mitochondria] | several | - | CRAT | -
(reversible) (arm) | CoA + eicosadienoylcarnitine -> pmet_HMR_2770_REV | mitochondria | - | CRAT or CPT2 | -
(reversible) (No1) | 7.215e-06 prot_P43155 [extracellular] + pmet_HMR_2770_REV [mitochondria] -> (11Z,14Z)-eicosadienoyl-CoA [mitochondria] + L-carnitine [mitochondria] | several | - | CRAT | -
(arm) | (13Z,16Z)-docosadienoyl-CoA + L-carnitine -> pmet_HMR_2773 | mitochondria | - | CRAT or CPT2 | -
(No1) | 7.215e-06 prot_P43155 [extracellular] + pmet_HMR_2773 [mitochondria] -> (13Z,16Z)-docosadienoylcarnitine [mitochondria] + CoA [mitochondria] + H+ [mitochondria] | several | - | CRAT | -
(reversible) (arm) | (13Z,16Z)-docosadienoylcarnitine + CoA + H+ -> pmet_HMR_2773_REV | mitochondria | - | CRAT or CPT2 | -
(reversible) (No1) | 7.215e-06 prot_P43155 [extracellular] + pmet_HMR_2773_REV [mitochondria] -> (13Z,16Z)-docosadienoyl-CoA [mitochondria] + L-carnitine [mitochondria] | several | - | CRAT | -
(arm) | 10,13,16-docosatrienoyl-CoA + L-carnitine -> pmet_HMR_2776 | mitochondria | - | CRAT or CPT2 | -
(No1) | 7.215e-06 prot_P43155 [extracellular] + pmet_HMR_2776 [mitochondria] -> 10,13,16-docosatrienoylcarnitine [mitochondria] + CoA [mitochondria] | several | - | CRAT | -
(reversible) (arm) | 10,13,16-docosatrienoylcarnitine + CoA -> pmet_HMR_2776_REV | mitochondria | - | CRAT or CPT2 | -
(reversible) (No1) | 7.215e-06 prot_P43155 [extracellular] + pmet_HMR_2776_REV [mitochondria] -> 10,13,16-docosatrienoyl-CoA [mitochondria] + L-carnitine [mitochondria] | several | - | CRAT | -
(reversible) (arm) | butyryl-CoA + L-carnitine -> pmet_HMR_0161_REV | mitochondria | - | CRAT or CPT2 | -
(reversible) (No1) | 7.215e-06 prot_P43155 [extracellular] + pmet_HMR_0161_REV [mitochondria] -> CoA [mitochondria] + O-butanoylcarnitine [mitochondria] | several | - | CRAT | -
(arm) | CoA + O-butanoylcarnitine -> pmet_HMR_0161 | mitochondria | - | CRAT or CPT2 | -
(No1) | pmet_HMR_0161 [mitochondria] + 7.215e-06 prot_P43155 [extracellular] -> butyryl-CoA [mitochondria] + L-carnitine [mitochondria] | several | - | CRAT | -
(reversible) (No1) | L-carnitine [mitochondria] + octanoyl-CoA [mitochondria] + 0.00075689 prot_Q9UKG9 [extracellular] -> CoA [mitochondria] + L-octanoylcarnitine [mitochondria] | several | - | CROT | -
(reversible) | L-carnitine [cytosol] + L-octanoylcarnitine [mitochondria] -> L-carnitine [mitochondria] + L-octanoylcarnitine [cytosol] | several | - | SLC25A20 | -
(reversible) (arm) | acetyl-CoA + L-carnitine -> pmet_HMR_2593_REV | mitochondria | - | CRAT or CPT2 | -
(reversible) (No1) | 7.215e-06 prot_P43155 [extracellular] + pmet_HMR_2593_REV [mitochondria] -> CoA [mitochondria] + O-acetylcarnitine [mitochondria] | several | - | CRAT | -
(arm) | CoA + O-acetylcarnitine -> pmet_HMR_2593 | mitochondria | - | CRAT or CPT2 | -
(No1) | 7.215e-06 prot_P43155 [extracellular] + pmet_HMR_2593 [mitochondria] -> acetyl-CoA [mitochondria] + L-carnitine [mitochondria] | several | - | CRAT | -
(reversible) (arm) | L-carnitine + propanoyl-CoA -> pmet_HMR_2598_REV | mitochondria | - | CRAT or CPT2 | -
(reversible) (No1) | 7.215e-06 prot_P43155 [extracellular] + pmet_HMR_2598_REV [mitochondria] -> CoA [mitochondria] + O-propanoylcarnitine [mitochondria] | several | - | CRAT | -
(arm) | CoA + O-propanoylcarnitine -> pmet_HMR_2598 | mitochondria | - | CRAT or CPT2 | -
(No1) | 7.215e-06 prot_P43155 [extracellular] + pmet_HMR_2598 [mitochondria] -> L-carnitine [mitochondria] + propanoyl-CoA [mitochondria] | several | - | CRAT | -
(reversible) (arm) | L-carnitine + malonyl-CoA -> pmet_HMR_2601_REV | mitochondria | - | CRAT or CPT2 | -
(reversible) (No1) | 7.215e-06 prot_P43155 [extracellular] + pmet_HMR_2601_REV [mitochondria] -> CoA [mitochondria] + malonyl-carnitin [mitochondria] | several | - | CRAT | -
(arm) | CoA + malonyl-carnitin -> pmet_HMR_2601 | mitochondria | - | CRAT or CPT2 | -
(No1) | 7.215e-06 prot_P43155 [extracellular] + pmet_HMR_2601 [mitochondria] -> L-carnitine [mitochondria] + malonyl-CoA [mitochondria] | several | - | CRAT | -
(reversible) (arm) | L-carnitine + tridecanoyl-CoA -> pmet_HMR_2607_REV | mitochondria | - | CRAT or CPT2 | -
(reversible) (No1) | 7.215e-06 prot_P43155 [extracellular] + pmet_HMR_2607_REV [mitochondria] -> CoA [mitochondria] + tridecanoylcarnitine [mitochondria] | several | - | CRAT | -
(arm) | CoA + tridecanoylcarnitine -> pmet_HMR_2607 | mitochondria | - | CRAT or CPT2 | -
(No1) | 7.215e-06 prot_P43155 [extracellular] + pmet_HMR_2607 [mitochondria] -> L-carnitine [mitochondria] + tridecanoyl-CoA [mitochondria] | several | - | CRAT | -
(reversible) (arm) | L-carnitine + myristoyl-CoA -> pmet_HMR_2610_REV | mitochondria | - | CRAT or CPT2 | -
(reversible) (No1) | 7.215e-06 prot_P43155 [extracellular] + pmet_HMR_2610_REV [mitochondria] -> CoA [mitochondria] + tetradecanoylcarnitine [mitochondria] | several | - | CRAT | -
(arm) | CoA + tetradecanoylcarnitine -> pmet_HMR_2610 | mitochondria | - | CRAT or CPT2 | -
(No1) | 7.215e-06 prot_P43155 [extracellular] + pmet_HMR_2610 [mitochondria] -> L-carnitine [mitochondria] + myristoyl-CoA [mitochondria] | several | - | CRAT | -
(reversible) (arm) | L-carnitine + pentadecanoyl-CoA -> pmet_HMR_2625_REV | mitochondria | - | CRAT or CPT2 | -
(reversible) (No1) | 7.215e-06 prot_P43155 [extracellular] + pmet_HMR_2625_REV [mitochondria] -> CoA [mitochondria] + pentadecanoylcarnitine [mitochondria] | several | - | CRAT | -
(arm) | CoA + pentadecanoylcarnitine -> pmet_HMR_2625 | mitochondria | - | CRAT or CPT2 | -
(No1) | 7.215e-06 prot_P43155 [extracellular] + pmet_HMR_2625 [mitochondria] -> L-carnitine [mitochondria] + pentadecanoyl-CoA [mitochondria] | several | - | CRAT | -
(reversible) (arm) | L-carnitine + palmitoyl-CoA -> pmet_HMR_2630_REV | mitochondria | - | CRAT or CPT2 | -
(reversible) (No1) | 7.215e-06 prot_P43155 [extracellular] + pmet_HMR_2630_REV [mitochondria] -> CoA [mitochondria] + L-palmitoylcarnitine [mitochondria] | several | - | CRAT | -
(arm) | CoA + L-palmitoylcarnitine -> pmet_HMR_2630 | mitochondria | - | CRAT or CPT2 | -
(No1) | 7.215e-06 prot_P43155 [extracellular] + pmet_HMR_2630 [mitochondria] -> L-carnitine [mitochondria] + palmitoyl-CoA [mitochondria] | several | - | CRAT | -
(reversible) (arm) | L-carnitine + palmitoleoyl-CoA -> pmet_HMR_2640_REV | mitochondria | - | CRAT or CPT2 | -
(reversible) (No1) | 7.215e-06 prot_P43155 [extracellular] + pmet_HMR_2640_REV [mitochondria] -> CoA [mitochondria] + palmitoleoyl-carnitine [mitochondria] | several | - | CRAT | -
(arm) | CoA + palmitoleoyl-carnitine -> pmet_HMR_2640 | mitochondria | - | CRAT or CPT2 | -
(No1) | 7.215e-06 prot_P43155 [extracellular] + pmet_HMR_2640 [mitochondria] -> L-carnitine [mitochondria] + palmitoleoyl-CoA [mitochondria] | several | - | CRAT | -
(reversible) (arm) | L-carnitine + stearoyl-CoA -> pmet_HMR_2656_REV | mitochondria | - | CRAT or CPT2 | -
(reversible) (No1) | 7.215e-06 prot_P43155 [extracellular] + pmet_HMR_2656_REV [mitochondria] -> CoA [mitochondria] + stearoylcarnitine [mitochondria] | several | - | CRAT | -
(arm) | CoA + stearoylcarnitine -> pmet_HMR_2656 | mitochondria | - | CRAT or CPT2 | -
(No1) | 7.215e-06 prot_P43155 [extracellular] + pmet_HMR_2656 [mitochondria] -> L-carnitine [mitochondria] + stearoyl-CoA [mitochondria] | several | - | CRAT | -
(reversible) (arm) | cis-vaccenoyl-CoA + L-carnitine -> pmet_HMR_2662_REV | mitochondria | - | CRAT or CPT2 | -
(reversible) (No1) | 7.215e-06 prot_P43155 [extracellular] + pmet_HMR_2662_REV [mitochondria] -> CoA [mitochondria] + octadecenoylcarnitine(7) [mitochondria] | several | - | CRAT | -
(arm) | CoA + octadecenoylcarnitine(7) -> pmet_HMR_2662 | mitochondria | - | CRAT or CPT2 | -
(No1) | 7.215e-06 prot_P43155 [extracellular] + pmet_HMR_2662 [mitochondria] -> cis-vaccenoyl-CoA [mitochondria] + L-carnitine [mitochondria] | several | - | CRAT | -
(reversible) (arm) | L-carnitine + oleoyl-CoA -> pmet_HMR_2665_REV | mitochondria | - | CRAT or CPT2 | -
(reversible) (No1) | 7.215e-06 prot_P43155 [extracellular] + pmet_HMR_2665_REV [mitochondria] -> CoA [mitochondria] + L-oleoylcarnitine [mitochondria] | several | - | CRAT | -
(arm) | CoA + L-oleoylcarnitine -> pmet_HMR_2665 | mitochondria | - | CRAT or CPT2 | -
(No1) | 7.215e-06 prot_P43155 [extracellular] + pmet_HMR_2665 [mitochondria] -> L-carnitine [mitochondria] + oleoyl-CoA [mitochondria] | several | - | CRAT | -
(reversible) (arm) | L-carnitine + nonadecanoyl-CoA -> pmet_HMR_2677_REV | mitochondria | - | CRAT or CPT2 | -
(reversible) (No1) | 7.215e-06 prot_P43155 [extracellular] + pmet_HMR_2677_REV [mitochondria] -> CoA [mitochondria] + nonadecanoylcarnitine [mitochondria] | several | - | CRAT | -
(arm) | CoA + nonadecanoylcarnitine -> pmet_HMR_2677 | mitochondria | - | CRAT or CPT2 | -
(No1) | 7.215e-06 prot_P43155 [extracellular] + pmet_HMR_2677 [mitochondria] -> L-carnitine [mitochondria] + nonadecanoyl-CoA [mitochondria] | several | - | CRAT | -
(reversible) (arm) | eicosanoyl-CoA + L-carnitine -> pmet_HMR_2680_REV | mitochondria | - | CRAT or CPT2 | -
(reversible) (No1) | 7.215e-06 prot_P43155 [extracellular] + pmet_HMR_2680_REV [mitochondria] -> CoA [mitochondria] + eicosanoylcarnitine [mitochondria] | several | - | CRAT | -
(arm) | CoA + eicosanoylcarnitine -> pmet_HMR_2680 | mitochondria | - | CRAT or CPT2 | -
(No1) | 7.215e-06 prot_P43155 [extracellular] + pmet_HMR_2680 [mitochondria] -> eicosanoyl-CoA [mitochondria] + L-carnitine [mitochondria] | several | - | CRAT | -
(reversible) (arm) | heneicosanoyl-CoA + L-carnitine -> pmet_HMR_2701_REV | mitochondria | - | CRAT or CPT2 | -
(reversible) (No1) | 7.215e-06 prot_P43155 [extracellular] + pmet_HMR_2701_REV [mitochondria] -> CoA [mitochondria] + heneicosanoylcarnitine [mitochondria] | several | - | CRAT | -
(arm) | CoA + heneicosanoylcarnitine -> pmet_HMR_2701 | mitochondria | - | CRAT or CPT2 | -
(No1) | 7.215e-06 prot_P43155 [extracellular] + pmet_HMR_2701 [mitochondria] -> heneicosanoyl-CoA [mitochondria] + L-carnitine [mitochondria] | several | - | CRAT | -
(reversible) (arm) | docosanoyl-CoA + L-carnitine -> pmet_HMR_2704_REV | mitochondria | - | CRAT or CPT2 | -
(reversible) (No1) | 7.215e-06 prot_P43155 [extracellular] + pmet_HMR_2704_REV [mitochondria] -> CoA [mitochondria] + docosanoylcarnitine [mitochondria] | several | - | CRAT | -
(arm) | CoA + docosanoylcarnitine -> pmet_HMR_2704 | mitochondria | - | CRAT or CPT2 | -
(No1) | 7.215e-06 prot_P43155 [extracellular] + pmet_HMR_2704 [mitochondria] -> docosanoyl-CoA [mitochondria] + L-carnitine [mitochondria] | several | - | CRAT | -
(reversible) (arm) | L-carnitine + linolenoyl-CoA -> pmet_HMR_2713_REV | mitochondria | - | CRAT or CPT2 | -
(reversible) (No1) | 7.215e-06 prot_P43155 [extracellular] + pmet_HMR_2713_REV [mitochondria] -> CoA [mitochondria] + octadecatrienoylcarnitine [mitochondria] | several | - | CRAT | -
(arm) | CoA + octadecatrienoylcarnitine -> pmet_HMR_2713 | mitochondria | - | CRAT or CPT2 | -
(No1) | 7.215e-06 prot_P43155 [extracellular] + pmet_HMR_2713 [mitochondria] -> L-carnitine [mitochondria] + linolenoyl-CoA [mitochondria] | several | - | CRAT | -
(reversible) (arm) | gamma-linolenoyl-CoA + L-carnitine -> pmet_HMR_2750_REV | mitochondria | - | CRAT or CPT2 | -
(reversible) (No1) | 7.215e-06 prot_P43155 [extracellular] + pmet_HMR_2750_REV [mitochondria] -> CoA [mitochondria] + gamma-linolenoylcarnitine [mitochondria] | several | - | CRAT | -
(arm) | CoA + gamma-linolenoylcarnitine -> pmet_HMR_2750 | mitochondria | - | CRAT or CPT2 | -
(No1) | 7.215e-06 prot_P43155 [extracellular] + pmet_HMR_2750 [mitochondria] -> gamma-linolenoyl-CoA [mitochondria] + L-carnitine [mitochondria] | several | - | CRAT | -
(reversible) (arm) | dihomo-gamma-linolenoyl-CoA + L-carnitine -> pmet_HMR_2754_REV | mitochondria | - | CRAT or CPT2 | -
(reversible) (No1) | 7.215e-06 prot_P43155 [extracellular] + pmet_HMR_2754_REV [mitochondria] -> CoA [mitochondria] + eicosatrienoylcarnitine [mitochondria] | several | - | CRAT | -
(arm) | CoA + eicosatrienoylcarnitine -> pmet_HMR_2754 | mitochondria | - | CRAT or CPT2 | -
(No1) | 7.215e-06 prot_P43155 [extracellular] + pmet_HMR_2754 [mitochondria] -> dihomo-gamma-linolenoyl-CoA [mitochondria] + L-carnitine [mitochondria] | several | - | CRAT | -
(reversible) (arm) | arachidonyl-CoA + L-carnitine -> pmet_HMR_2758_REV | mitochondria | - | CRAT or CPT2 | -
(reversible) (No1) | 7.215e-06 prot_P43155 [extracellular] + pmet_HMR_2758_REV [mitochondria] -> arachidonyl-carnitine [mitochondria] + CoA [mitochondria] | several | - | CRAT | -
(arm) | arachidonyl-carnitine + CoA -> pmet_HMR_2758 | mitochondria | - | CRAT or CPT2 | -
(No1) | 7.215e-06 prot_P43155 [extracellular] + pmet_HMR_2758 [mitochondria] -> arachidonyl-CoA [mitochondria] + L-carnitine [mitochondria] | several | - | CRAT | -
(No2) | 0.0057438 prot_P23786 [extracellular] + pmet_HMR_2758 [mitochondria] -> arachidonyl-CoA [mitochondria] + L-carnitine [mitochondria] | several | - | CPT2 | -
(reversible) (No2) | 0.0057438 prot_P23786 [extracellular] + pmet_HMR_2758_REV [mitochondria] -> arachidonyl-carnitine [mitochondria] + CoA [mitochondria] | several | - | CPT2 | -
(No2) | 0.0057438 prot_P23786 [extracellular] + pmet_HMR_2754 [mitochondria] -> dihomo-gamma-linolenoyl-CoA [mitochondria] + L-carnitine [mitochondria] | several | - | CPT2 | -
(reversible) (No2) | 0.0057438 prot_P23786 [extracellular] + pmet_HMR_2754_REV [mitochondria] -> CoA [mitochondria] + eicosatrienoylcarnitine [mitochondria] | several | - | CPT2 | -
(No2) | 0.0057438 prot_P23786 [extracellular] + pmet_HMR_2750 [mitochondria] -> gamma-linolenoyl-CoA [mitochondria] + L-carnitine [mitochondria] | several | - | CPT2 | -
(reversible) (No2) | 0.0057438 prot_P23786 [extracellular] + pmet_HMR_2750_REV [mitochondria] -> CoA [mitochondria] + gamma-linolenoylcarnitine [mitochondria] | several | - | CPT2 | -
(No2) | 0.0057438 prot_P23786 [extracellular] + pmet_HMR_2713 [mitochondria] -> L-carnitine [mitochondria] + linolenoyl-CoA [mitochondria] | several | - | CPT2 | -
(reversible) (No2) | 0.0057438 prot_P23786 [extracellular] + pmet_HMR_2713_REV [mitochondria] -> CoA [mitochondria] + octadecatrienoylcarnitine [mitochondria] | several | - | CPT2 | -
(No2) | 0.0057438 prot_P23786 [extracellular] + pmet_HMR_2704 [mitochondria] -> docosanoyl-CoA [mitochondria] + L-carnitine [mitochondria] | several | - | CPT2 | -
(reversible) (No2) | 0.0057438 prot_P23786 [extracellular] + pmet_HMR_2704_REV [mitochondria] -> CoA [mitochondria] + docosanoylcarnitine [mitochondria] | several | - | CPT2 | -
(No2) | 0.0057438 prot_P23786 [extracellular] + pmet_HMR_2701 [mitochondria] -> heneicosanoyl-CoA [mitochondria] + L-carnitine [mitochondria] | several | - | CPT2 | -
(reversible) (No2) | 0.0057438 prot_P23786 [extracellular] + pmet_HMR_2701_REV [mitochondria] -> CoA [mitochondria] + heneicosanoylcarnitine [mitochondria] | several | - | CPT2 | -
(No2) | 0.0057438 prot_P23786 [extracellular] + pmet_HMR_2680 [mitochondria] -> eicosanoyl-CoA [mitochondria] + L-carnitine [mitochondria] | several | - | CPT2 | -
(reversible) (No2) | 0.0057438 prot_P23786 [extracellular] + pmet_HMR_2680_REV [mitochondria] -> CoA [mitochondria] + eicosanoylcarnitine [mitochondria] | several | - | CPT2 | -
(No2) | 0.0057438 prot_P23786 [extracellular] + pmet_HMR_2677 [mitochondria] -> L-carnitine [mitochondria] + nonadecanoyl-CoA [mitochondria] | several | - | CPT2 | -
(reversible) (No2) | 0.0057438 prot_P23786 [extracellular] + pmet_HMR_2677_REV [mitochondria] -> CoA [mitochondria] + nonadecanoylcarnitine [mitochondria] | several | - | CPT2 | -
(No2) | 0.0057438 prot_P23786 [extracellular] + pmet_HMR_2665 [mitochondria] -> L-carnitine [mitochondria] + oleoyl-CoA [mitochondria] | several | - | CPT2 | -
(reversible) (No2) | 0.0057438 prot_P23786 [extracellular] + pmet_HMR_2665_REV [mitochondria] -> CoA [mitochondria] + L-oleoylcarnitine [mitochondria] | several | - | CPT2 | -
(No2) | 0.0057438 prot_P23786 [extracellular] + pmet_HMR_2662 [mitochondria] -> cis-vaccenoyl-CoA [mitochondria] + L-carnitine [mitochondria] | several | - | CPT2 | -
(reversible) (No2) | 0.0057438 prot_P23786 [extracellular] + pmet_HMR_2662_REV [mitochondria] -> CoA [mitochondria] + octadecenoylcarnitine(7) [mitochondria] | several | - | CPT2 | -
(No2) | 0.0057438 prot_P23786 [extracellular] + pmet_HMR_2656 [mitochondria] -> L-carnitine [mitochondria] + stearoyl-CoA [mitochondria] | several | - | CPT2 | -
(reversible) (No2) | 0.0057438 prot_P23786 [extracellular] + pmet_HMR_2656_REV [mitochondria] -> CoA [mitochondria] + stearoylcarnitine [mitochondria] | several | - | CPT2 | -
(No2) | 0.0057438 prot_P23786 [extracellular] + pmet_HMR_2640 [mitochondria] -> L-carnitine [mitochondria] + palmitoleoyl-CoA [mitochondria] | several | - | CPT2 | -
(reversible) (No2) | 0.0057438 prot_P23786 [extracellular] + pmet_HMR_2640_REV [mitochondria] -> CoA [mitochondria] + palmitoleoyl-carnitine [mitochondria] | several | - | CPT2 | -
(No2) | 0.0057438 prot_P23786 [extracellular] + pmet_HMR_2630 [mitochondria] -> L-carnitine [mitochondria] + palmitoyl-CoA [mitochondria] | several | - | CPT2 | -
(reversible) (No2) | 0.0057438 prot_P23786 [extracellular] + pmet_HMR_2630_REV [mitochondria] -> CoA [mitochondria] + L-palmitoylcarnitine [mitochondria] | several | - | CPT2 | -
(No2) | 0.0057438 prot_P23786 [extracellular] + pmet_HMR_2625 [mitochondria] -> L-carnitine [mitochondria] + pentadecanoyl-CoA [mitochondria] | several | - | CPT2 | -
(reversible) (No2) | 0.0057438 prot_P23786 [extracellular] + pmet_HMR_2625_REV [mitochondria] -> CoA [mitochondria] + pentadecanoylcarnitine [mitochondria] | several | - | CPT2 | -
(No2) | 0.0057438 prot_P23786 [extracellular] + pmet_HMR_2610 [mitochondria] -> L-carnitine [mitochondria] + myristoyl-CoA [mitochondria] | several | - | CPT2 | -
(reversible) (No2) | 0.0057438 prot_P23786 [extracellular] + pmet_HMR_2610_REV [mitochondria] -> CoA [mitochondria] + tetradecanoylcarnitine [mitochondria] | several | - | CPT2 | -
(No2) | 0.0057438 prot_P23786 [extracellular] + pmet_HMR_2607 [mitochondria] -> L-carnitine [mitochondria] + tridecanoyl-CoA [mitochondria] | several | - | CPT2 | -
(reversible) (No2) | 0.0057438 prot_P23786 [extracellular] + pmet_HMR_2607_REV [mitochondria] -> CoA [mitochondria] + tridecanoylcarnitine [mitochondria] | several | - | CPT2 | -
(No2) | 0.0057438 prot_P23786 [extracellular] + pmet_HMR_2601 [mitochondria] -> L-carnitine [mitochondria] + malonyl-CoA [mitochondria] | several | - | CPT2 | -
(reversible) (No2) | 0.0057438 prot_P23786 [extracellular] + pmet_HMR_2601_REV [mitochondria] -> CoA [mitochondria] + malonyl-carnitin [mitochondria] | several | - | CPT2 | -
(No2) | 0.0057438 prot_P23786 [extracellular] + pmet_HMR_2598 [mitochondria] -> L-carnitine [mitochondria] + propanoyl-CoA [mitochondria] | several | - | CPT2 | -
(reversible) (No2) | 0.0057438 prot_P23786 [extracellular] + pmet_HMR_2598_REV [mitochondria] -> CoA [mitochondria] + O-propanoylcarnitine [mitochondria] | several | - | CPT2 | -
(No2) | 0.0057438 prot_P23786 [extracellular] + pmet_HMR_2593 [mitochondria] -> acetyl-CoA [mitochondria] + L-carnitine [mitochondria] | several | - | CPT2 | -
(reversible) (No2) | 0.0057438 prot_P23786 [extracellular] + pmet_HMR_2593_REV [mitochondria] -> CoA [mitochondria] + O-acetylcarnitine [mitochondria] | several | - | CPT2 | -
(No1) | CoA [mitochondria] + L-octanoylcarnitine [mitochondria] + 0.00075689 prot_Q9UKG9 [extracellular] -> L-carnitine [mitochondria] + octanoyl-CoA [mitochondria] | several | - | CROT | -
(No2) | pmet_HMR_0161 [mitochondria] + 0.0057438 prot_P23786 [extracellular] -> butyryl-CoA [mitochondria] + L-carnitine [mitochondria] | several | - | CPT2 | -
(reversible) (No2) | 0.0057438 prot_P23786 [extracellular] + pmet_HMR_0161_REV [mitochondria] -> CoA [mitochondria] + O-butanoylcarnitine [mitochondria] | several | - | CPT2 | -
(reversible) (No2) | 0.0057438 prot_P23786 [extracellular] + pmet_HMR_2776_REV [mitochondria] -> 10,13,16-docosatrienoyl-CoA [mitochondria] + L-carnitine [mitochondria] | several | - | CPT2 | -
(No2) | 0.0057438 prot_P23786 [extracellular] + pmet_HMR_2776 [mitochondria] -> 10,13,16-docosatrienoylcarnitine [mitochondria] + CoA [mitochondria] | several | - | CPT2 | -
(reversible) (No2) | 0.0057438 prot_P23786 [extracellular] + pmet_HMR_2773_REV [mitochondria] -> (13Z,16Z)-docosadienoyl-CoA [mitochondria] + L-carnitine [mitochondria] | several | - | CPT2 | -
(No2) | 0.0057438 prot_P23786 [extracellular] + pmet_HMR_2773 [mitochondria] -> (13Z,16Z)-docosadienoylcarnitine [mitochondria] + CoA [mitochondria] + H+ [mitochondria] | several | - | CPT2 | -
(reversible) (No2) | 0.0057438 prot_P23786 [extracellular] + pmet_HMR_2770_REV [mitochondria] -> (11Z,14Z)-eicosadienoyl-CoA [mitochondria] + L-carnitine [mitochondria] | several | - | CPT2 | -
(No2) | 0.0057438 prot_P23786 [extracellular] + pmet_HMR_2770 [mitochondria] -> CoA [mitochondria] + eicosadienoylcarnitine [mitochondria] | several | - | CPT2 | -
(reversible) (No2) | 0.0057438 prot_P23786 [extracellular] + pmet_HMR_2766_REV [mitochondria] -> (4Z,7Z,10Z,13Z,16Z)-docosapentaenoyl-CoA [mitochondria] + L-carnitine [mitochondria] | several | - | CPT2 | -
(No2) | 0.0057438 prot_P23786 [extracellular] + pmet_HMR_2766 [mitochondria] -> (4Z,7Z,10Z,13Z,16Z)-docosapentaenoylcarnitine [mitochondria] + CoA [mitochondria] | several | - | CPT2 | -
(reversible) (No2) | 0.0057438 prot_P23786 [extracellular] + pmet_HMR_2761_REV [mitochondria] -> (7Z,10Z,13Z,16Z)-docosatetraenoyl-CoA [mitochondria] + L-carnitine [mitochondria] | several | - | CPT2 | -
(No2) | 0.0057438 prot_P23786 [extracellular] + pmet_HMR_2761 [mitochondria] -> CoA [mitochondria] + ocosatetraenoylcarnitine [mitochondria] | several | - | CPT2 | -
(reversible) (No2) | 0.0057438 prot_P23786 [extracellular] + pmet_HMR_2741_REV [mitochondria] -> 10,13,16,19-docosatetraenoyl-CoA [mitochondria] + L-carnitine [mitochondria] | several | - | CPT2 | -
(No2) | 0.0057438 prot_P23786 [extracellular] + pmet_HMR_2741 [mitochondria] -> 10,13,16,19-docosatetraenoylcarnitine [mitochondria] + CoA [mitochondria] | several | - | CPT2 | -
(reversible) (No2) | 0.0057438 prot_P23786 [extracellular] + pmet_HMR_2738_REV [mitochondria] -> 13,16,19-docosatrienoyl-CoA [mitochondria] + L-carnitine [mitochondria] | several | - | CPT2 | -
(No2) | 0.0057438 prot_P23786 [extracellular] + pmet_HMR_2738 [mitochondria] -> 13,16,19-docosatrienoylcarnitine [mitochondria] + CoA [mitochondria] | several | - | CPT2 | -
(reversible) (No2) | 0.0057438 prot_P23786 [extracellular] + pmet_HMR_2735_REV [mitochondria] -> (11Z,14Z,17Z)-eicosatrienoyl-CoA [mitochondria] + L-carnitine [mitochondria] | several | - | CPT2 | -
(No2) | 0.0057438 prot_P23786 [extracellular] + pmet_HMR_2735 [mitochondria] -> (11Z,14Z,17Z)-eicosatrienoylcarnitine [mitochondria] + CoA [mitochondria] | several | - | CPT2 | -
(reversible) (No2) | 0.0057438 prot_P23786 [extracellular] + pmet_HMR_2732_REV [mitochondria] -> (4Z,7Z,10Z,13Z,16Z,19Z)-docosahexaenoyl-CoA [mitochondria] + L-carnitine [mitochondria] | several | - | CPT2 | -
(No2) | 0.0057438 prot_P23786 [extracellular] + pmet_HMR_2732 [mitochondria] -> CoA [mitochondria] + docosahexaenoylcarnitine [mitochondria] | several | - | CPT2 | -
(reversible) (No2) | 0.0057438 prot_P23786 [extracellular] + pmet_HMR_2729_REV [mitochondria] -> (7Z,10Z,13Z,16Z,19Z)-docosapentaenoyl-CoA [mitochondria] + L-carnitine [mitochondria] | several | - | CPT2 | -
(No2) | 0.0057438 prot_P23786 [extracellular] + pmet_HMR_2729 [mitochondria] -> (7Z,10Z,13Z,16Z,19Z)-docosapentaenoylcarnitine [mitochondria] + CoA [mitochondria] | several | - | CPT2 | -
(reversible) (No2) | 0.0057438 prot_P23786 [extracellular] + pmet_HMR_2724_REV [mitochondria] -> (5Z,8Z,11Z,14Z,17Z)-eicosapentaenoyl-CoA [mitochondria] + L-carnitine [mitochondria] | several | - | CPT2 | -
(No2) | 0.0057438 prot_P23786 [extracellular] + pmet_HMR_2724 [mitochondria] -> (5Z,8Z,11Z,14Z,17Z)-eicosapentaenoylcarnitine [mitochondria] + CoA [mitochondria] | several | - | CPT2 | -
(reversible) (No2) | 0.0057438 prot_P23786 [extracellular] + pmet_HMR_2719_REV [mitochondria] -> (8Z,11Z,14Z,17Z)-eicosatetraenoyl-CoA [mitochondria] + L-carnitine [mitochondria] | several | - | CPT2 | -
(No2) | 0.0057438 prot_P23786 [extracellular] + pmet_HMR_2719 [mitochondria] -> (8Z,11Z,14Z,17Z)-eicosatetraenoylcarnitine [mitochondria] + CoA [mitochondria] | several | - | CPT2 | -
(reversible) (No2) | 0.0057438 prot_P23786 [extracellular] + pmet_HMR_2716_REV [mitochondria] -> (6Z,9Z,12Z,15Z)-octadecatetraenoyl-CoA [mitochondria] + L-carnitine [mitochondria] | several | - | CPT2 | -
(No2) | 0.0057438 prot_P23786 [extracellular] + pmet_HMR_2716 [mitochondria] -> (6Z,9Z,12Z,15Z)-octadecatetraenoylcarnitine [mitochondria] + CoA [mitochondria] | several | - | CPT2 | -
(reversible) (No2) | 0.0057438 prot_P23786 [extracellular] + pmet_HMR_2710_REV [mitochondria] -> (11Z)-docosenoyl-CoA [mitochondria] + L-carnitine [mitochondria] | several | - | CPT2 | -
(No2) | 0.0057438 prot_P23786 [extracellular] + pmet_HMR_2710 [mitochondria] -> CoA [mitochondria] + docosenoylcarnitine(11) [mitochondria] | several | - | CPT2 | -
(reversible) (No2) | 0.0057438 prot_P23786 [extracellular] + pmet_HMR_2707_REV [mitochondria] -> (13Z)-docosenoyl-CoA [mitochondria] + L-carnitine [mitochondria] | several | - | CPT2 | -
(No2) | 0.0057438 prot_P23786 [extracellular] + pmet_HMR_2707 [mitochondria] -> CoA [mitochondria] + docosenoylcarnitine [mitochondria] | several | - | CPT2 | -
(reversible) (No2) | 0.0057438 prot_P23786 [extracellular] + pmet_HMR_2697_REV [mitochondria] -> (5Z,8Z,11Z)-eicosatrienoyl-CoA [mitochondria] + L-carnitine [mitochondria] | several | - | CPT2 | -
(No2) | 0.0057438 prot_P23786 [extracellular] + pmet_HMR_2697 [mitochondria] -> (5Z,8Z,11Z)-eicosatrienoylcarnitine [mitochondria] + CoA [mitochondria] | several | - | CPT2 | -
(reversible) (No2) | 0.0057438 prot_P23786 [extracellular] + pmet_HMR_2692_REV [mitochondria] -> (8Z,11Z)-eicosadienoyl-CoA [mitochondria] + L-carnitine [mitochondria] | several | - | CPT2 | -
(No2) | 0.0057438 prot_P23786 [extracellular] + pmet_HMR_2692 [mitochondria] -> (8Z,11Z)-eicosadienoylcarnitine [mitochondria] + CoA [mitochondria] | several | - | CPT2 | -
(reversible) (No2) | 0.0057438 prot_P23786 [extracellular] + pmet_HMR_2689_REV [mitochondria] -> 9-eicosenoyl-CoA [mitochondria] + L-carnitine [mitochondria] | several | - | CPT2 | -
(No2) | 0.0057438 prot_P23786 [extracellular] + pmet_HMR_2689 [mitochondria] -> CoA [mitochondria] + eicosenoylcarnitine(11) [mitochondria] | several | - | CPT2 | -
(reversible) (No2) | 0.0057438 prot_P23786 [extracellular] + pmet_HMR_2686_REV [mitochondria] -> (11Z)-eicosenoyl-CoA [mitochondria] + L-carnitine [mitochondria] | several | - | CPT2 | -
(No2) | 0.0057438 prot_P23786 [extracellular] + pmet_HMR_2686 [mitochondria] -> CoA [mitochondria] + eicosenoylcarnitine(9) [mitochondria] | several | - | CPT2 | -
(reversible) (No2) | 0.0057438 prot_P23786 [extracellular] + pmet_HMR_2683_REV [mitochondria] -> (13Z)-eicosenoyl-CoA [mitochondria] + L-carnitine [mitochondria] | several | - | CPT2 | -
(No2) | 0.0057438 prot_P23786 [extracellular] + pmet_HMR_2683 [mitochondria] -> CoA [mitochondria] + eicosenoylcarnitine(7) [mitochondria] | several | - | CPT2 | -
(reversible) (No2) | 0.0057438 prot_P23786 [extracellular] + pmet_HMR_2674_REV [mitochondria] -> (6Z,9Z)-octadecadienoyl-CoA [mitochondria] + L-carnitine [mitochondria] | several | - | CPT2 | -
(No2) | 0.0057438 prot_P23786 [extracellular] + pmet_HMR_2674 [mitochondria] -> (6Z,9Z)-octadecadienoylcarnitine [mitochondria] + CoA [mitochondria] | several | - | CPT2 | -
(reversible) (No2) | 0.0057438 prot_P23786 [extracellular] + pmet_HMR_2671_REV [mitochondria] -> (7Z)-octadecenoyl-CoA [mitochondria] + L-carnitine [mitochondria] | several | - | CPT2 | -
(No2) | 0.0057438 prot_P23786 [extracellular] + pmet_HMR_2671 [mitochondria] -> CoA [mitochondria] + octadecenoylcarnitine(11) [mitochondria] | several | - | CPT2 | -
(reversible) (No2) | 0.0057438 prot_P23786 [extracellular] + pmet_HMR_2668_REV [mitochondria] -> (9E)-octadecenoyl-CoA [mitochondria] + L-carnitine [mitochondria] | several | - | CPT2 | -
(No2) | 0.0057438 prot_P23786 [extracellular] + pmet_HMR_2668 [mitochondria] -> (9E)-octadecenoylcarnitine [mitochondria] + CoA [mitochondria] | several | - | CPT2 | -
(reversible) (No2) | 0.0057438 prot_P23786 [extracellular] + pmet_HMR_2659_REV [mitochondria] -> (13Z)-octadecenoyl-CoA [mitochondria] + L-carnitine [mitochondria] | several | - | CPT2 | -
(No2) | 0.0057438 prot_P23786 [extracellular] + pmet_HMR_2659 [mitochondria] -> CoA [mitochondria] + octadecenoylcarnitine(5) [mitochondria] | several | - | CPT2 | -
(reversible) (No2) | 0.0057438 prot_P23786 [extracellular] + pmet_HMR_2653_REV [mitochondria] -> 9-heptadecenoyl-CoA [mitochondria] + L-carnitine [mitochondria] | several | - | CPT2 | -
(No2) | 0.0057438 prot_P23786 [extracellular] + pmet_HMR_2653 [mitochondria] -> CoA [mitochondria] + heptadecenoylcarnitine(8) [mitochondria] | several | - | CPT2 | -
(reversible) (No2) | 0.0057438 prot_P23786 [extracellular] + pmet_HMR_2622_REV [mitochondria] -> 5-tetradecenoyl-CoA [mitochondria] + L-carnitine [mitochondria] | several | - | CPT2 | -
(No2) | 0.0057438 prot_P23786 [extracellular] + pmet_HMR_2622 [mitochondria] -> CoA [mitochondria] + tetradecenoylcarnitine(9) [mitochondria] | several | - | CPT2 | -
(reversible) (No2) | 0.0057438 prot_P23786 [extracellular] + pmet_HMR_2618_REV [mitochondria] -> (7Z)-tetradecenoyl-CoA [mitochondria] + L-carnitine [mitochondria] | several | - | CPT2 | -
(No2) | 0.0057438 prot_P23786 [extracellular] + pmet_HMR_2618 [mitochondria] -> CoA [mitochondria] + tetradecenoylcarnitine(7) [mitochondria] | several | - | CPT2 | -
(reversible) (No2) | 0.0057438 prot_P23786 [extracellular] + pmet_HMR_2613_REV [mitochondria] -> (9E)-tetradecenoyl-CoA [mitochondria] + L-carnitine [mitochondria] | several | - | CPT2 | -
(No2) | 0.0057438 prot_P23786 [extracellular] + pmet_HMR_2613 [mitochondria] -> CoA [mitochondria] + tetradecenoylcarnitine(5) [mitochondria] | several | - | CPT2 | -
(arm) | CoA + linoleic-carnitine -> pmet_HMR_2745 | mitochondria | - | CRAT or CPT2 | -
(No1) | 7.215e-06 prot_P43155 [extracellular] + pmet_HMR_2745 [mitochondria] -> L-carnitine [mitochondria] + linoleoyl-CoA [mitochondria] | several | - | CRAT | -
(No2) | 0.0057438 prot_P23786 [extracellular] + pmet_HMR_2745 [mitochondria] -> L-carnitine [mitochondria] + linoleoyl-CoA [mitochondria] | several | - | CPT2 | -
(reversible) (No2) | 0.0057438 prot_P23786 [extracellular] + pmet_HMR_2650_REV [mitochondria] -> (10Z)-heptadecenoyl-CoA [mitochondria] + L-carnitine [mitochondria] | several | - | CPT2 | -
(No2) | 0.0057438 prot_P23786 [extracellular] + pmet_HMR_2646 [mitochondria] -> heptadecanoyl-CoA [mitochondria] + L-carnitine [mitochondria] | several | - | CPT2 | -
(reversible) (No2) | 0.0057438 prot_P23786 [extracellular] + pmet_HMR_2635_REV [mitochondria] -> 7-hexadecenoyl-CoA [mitochondria] + L-carnitine [mitochondria] | several | - | CPT2 | -
(No2) | 0.0057438 prot_P23786 [extracellular] + pmet_HMR_2604 [mitochondria] -> lauroyl-CoA [mitochondria] + L-carnitine [mitochondria] | several | - | CPT2 | -

Subsystem: Carnitine shuttle (mitochondrial)